Tryptophan metabolism in Escherichia coli O55 H7 str USDA 5905
Subsystem of AGORA2 Escherichia coli O55 H7 str USDA 5905, a genome-scale metabolic model of Escherichia coli O55 H7 str USDA 5905, version 2.01. It holds 11 reactions and 12 genes.

1. Acetyl Coenzyme A C-Acetyltransferase (ACACT1r), EC 2.3.1.9
   2 Acetyl-CoA ⇌ Acetoacetyl-CoA + Coenzyme A  (cytosol)
   Genes: (L241_RS11495 or L241_RS12880) or (L241_RS17885 or L241_RS11495 or L241_RS12880)
   Rhea 21039; KEGG R00238; MetaNetX MNXR95194

2. anthranilate synthase (ANS), EC 4.1.3.27
   chorismate + L-glutamine → anthranilate + L-glutamate + proton + Pyruvate  (cytosol)
   Genes: 926030.3.4271_2_5.peg or 926030.3.4272_1.peg
   MetaNetX MNXR32743

3. anthranilate phosphoribosyltransferase (ANPRT), EC 2.4.2.18
   anthranilate + 5-Phospho-alpha-D-ribose 1-diphosphate → Diphosphate + N-(5-Phospho-D-ribosyl)anthranilate  (cytosol)
   Genes: 926030.3.4271_2_5.peg
   MetaNetX MNXR68365

4. phosphoribosylanthranilate isomerase (PRAI), EC 5.3.1.24
   N-(5-Phospho-D-ribosyl)anthranilate ⇌ 1-(2-Carboxyphenylamino)-1-deoxy-D-ribulose 5-phosphate  (cytosol)
   Genes: 926030.3.4270_9_6.peg
   MetaNetX MNXR4422

5. indole-3-glycerol-phosphate synthase (IGPS), EC 4.1.1.48
   1-(2-Carboxyphenylamino)-1-deoxy-D-ribulose 5-phosphate + proton → C-(3-Indolyl)-glycerol 3-phosphate + Carbon dioxide + Water  (cytosol)
   Genes: 926030.3.4270_9_6.peg
   MetaNetX MNXR3091

6. tryptophan synthase (indoleglycerol phosphate) (TRPS1), EC 4.2.1.20
   C-(3-Indolyl)-glycerol 3-phosphate + L-serine → Glyceraldehyde 3-phosphate + Water + L-tryptophan  (cytosol)
   Genes: 926030.3.4268_10.peg or 926030.3.4269_11.peg
   MetaNetX MNXR7565

7. (1S,2R)-1-C-(indol-3-yl)glycerol 3-phosphate (TRPS3r), EC 4.2.1.20
   C-(3-Indolyl)-glycerol 3-phosphate ⇌ Glyceraldehyde 3-phosphate + Indole  (cytosol)
   Genes: L241_RS02940 and L241_RS02945
   MetaNetX MNXR9546

8. tryptophan synthase (indole) (TRPS2), EC 4.2.1.122, 4.2.1.20
   Indole + L-serine → Water + L-tryptophan  (cytosol)
   Genes: L241_RS02945 and L241_RS02940

9. Tryptophan 2-monooxygenase (L_TRPCOO), EC 1.13.12.3
   O2 + L-tryptophan → Carbon dioxide + Water + Indole-3-acetamide  (cytosol)
   MetaNetX MNXR7538

10. Tryptophanase (L-tryptophan) irreversible (TRPAS2i)
   Water + L-tryptophan → Indole + Ammonium + Pyruvate  (cytosol)

11. anthranilate synthase 2 (ANS2), EC 4.1.3.27
   chorismate + Ammonium → anthranilate + Water + proton + Pyruvate  (cytosol)
   Genes: L241_RS02955 and L241_RS02960
   MetaNetX MNXR81688

Genes: L241_RS11495, L241_RS12880, L241_RS17885, 926030.3.4271_2_5.peg, 926030.3.4272_1.peg, L241_RS02955, L241_RS02960, 926030.3.4270_9_6.peg, 926030.3.4268_10.peg, 926030.3.4269_11.peg, L241_RS02945, L241_RS02940